filtered-Reactions.tbl (DriesClose/Validation-PaRMMoSaHN): bile acid 7alpha-dehydroxylation
Organism: an organism or community that the file does not name
6 reactions and 2 genes.

- NAD + Lithocholate ⇌ H+ + NADH + 3-Oxo-5beta-cholanate in the cytosol. 3alpha-Hydroxy-5beta-cholanate:NAD+ oxidoreductase (EC 1.1.1.52), encoded by EABAIN_05235.
- NAD + Cholate ⇌ H+ + NADH + (5beta,7alpha,12alpha)-7,12-dihydroxy-3-oxocholan-24-oate in the cytosol. 3,7,12-trioxo-5beta-cholanate dehydrogenase (EC 1.1.1.52), encoded by EABAIN_05235.
- H+ + NADH + 12-alpha-hydroxy-3 oxochol-4-enoate → NAD + (5beta,12alpha)-12-hydroxy-3-oxocholan-24-oate in the cytosol. rxn43871_c0 (EC 1.3.1.114), encoded by EABAIN_01490.
- NAD + Deoxycholate ⇌ H+ + NADH + (5beta,12alpha)-12-hydroxy-3-oxocholan-24-oate in the cytosol. 3alpha-hydroxycholanate dehydrogenase (NAD+) utilizing DCA, encoded by EABAIN_05235.
- NAD [cytosol] + Cholate [extracellular space] ⇌ H+ [cytosol] + NADH [cytosol] + (5beta,7alpha,12alpha)-7,12-dihydroxy-3-oxocholan-24-oate [extracellular space]. 3-alpha hydroxysteroid dehydrogenase, NAD+ dependent (EC 1.1.1.52), encoded by EABAIN_05235.
- H+ + NADH + 3-oxochol-4-en-24-oate-c0 → NAD + 3-Oxo-5beta-cholanate in the cytosol. 3-dehydro-bile acid Δ4,6-reductase (EC 1.3.1.114), encoded by EABAIN_01490.

Genes: EABAIN_05235, EABAIN_01490